Reactions with no subsystem in Lactobacillus delbrueckii subsp. bulgaricus (part 2 of 2)
Subsystem of Lactobacillus delbrueckii subsp. bulgaricus CNCM I-1632 (Tjmoutinho/Lactobacillus), a genome-scale metabolic model of Lactobacillus delbrueckii subsp. bulgaricus. It holds 260 reactions and 177 genes.

- NADH + H+ + 6-methyl-trans-oct-2-enoyl-ACP → NAD + 6-methyl-octanoyl-ACP in the cytosol. 6-methyl-trans-oct-2-enoyl-ACP:NAD+ oxidoreductase (A-specific) (EC 1.3.1.0), encoded by 1042399_._3_._peg_._892.
- Malonyl-acyl-carrierprotein- + 6-methyl-octanoyl-ACP → CO2 + ACP + 8-methyl-3-oxo-decanoyl-ACP in the cytosol. 6-methyl-octanoyl-ACP:malonyl-[acyl-carrier-protein] C-acyltransferase (decarboxylating) (EC 2.3.1.0), encoded by 1042399_._3_._peg_._882 and 1042399_._3_._peg_._886.
- NADPH + H+ + 8-methyl-3-oxo-decanoyl-ACP → NADP + 8-methyl-3-hydroxy-decanoyl-ACP in the cytosol. 8-methyl-3-oxo-decanoyl-ACP:NADP+ oxidoreductase (EC 1.1.1.0), no gene assigned.
- 8-methyl-3-hydroxy-decanoyl-ACP → H2O + 8-methyl-trans-dec-2-enoyl-ACP in the cytosol. 8-methyl-3-hydroxy-decanoyl-ACP hydro-lyase (EC 4.2.1.0), no gene assigned.
- NADH + H+ + 8-methyl-trans-dec-2-enoyl-ACP → NAD + 8-methyl-decanoyl-ACP in the cytosol. 8-methyl-trans-dec-2-enoyl-ACP:NAD+ oxidoreductase (A-specific) (EC 1.3.1.0), encoded by 1042399_._3_._peg_._892.
- Malonyl-acyl-carrierprotein- + 8-methyl-decanoyl-ACP → CO2 + ACP + 10-methyl-3-oxo-dodecanoyl-ACP in the cytosol. 8-methyl-decanoyl-ACP:malonyl-[acyl-carrier-protein] C-acyltransferase (decarboxylating) (EC 2.3.1.0), encoded by 1042399_._3_._peg_._882 and 1042399_._3_._peg_._886.
- NADPH + H+ + 10-methyl-3-oxo-dodecanoyl-ACP → NADP + 10-methyl-3-hydroxy-dodecanoyl-ACP in the cytosol. 10-methyl-3-oxo-dodecanoyl-ACP:NADP+ oxidoreductase (EC 1.1.1.0), no gene assigned.
- 10-methyl-3-hydroxy-dodecanoyl-ACP → H2O + 10-methyl-trans-dodec-2-enoyl-ACP in the cytosol. 10-methyl-3-hydroxy-dodecanoyl-ACP hydro-lyase (EC 4.2.1.0), no gene assigned.
- NADH + H+ + 10-methyl-trans-dodec-2-enoyl-ACP → NAD + 10-methyl-dodecanoyl-ACP in the cytosol. 10-methyl-trans-dodec-2-enoyl-ACP:NAD+ oxidoreductase (A-specific) (EC 1.3.1.0), encoded by 1042399_._3_._peg_._892.
- Malonyl-acyl-carrierprotein- + 10-methyl-dodecanoyl-ACP → CO2 + ACP + 12-methyl-3-oxo-tetra-decanoyl-ACP in the cytosol. 10-methyl-dodecanoyl-ACP:malonyl-[acyl-carrier-protein] C-acyltransferase (decarboxylating) (EC 2.3.1.0), encoded by 1042399_._3_._peg_._882 and 1042399_._3_._peg_._886.
- NADPH + H+ + 12-methyl-3-oxo-tetra-decanoyl-ACP → NADP + 12-methyl-3-hydroxy-tetra-decanoyl-ACP in the cytosol. 12-methyl-3-oxo-tetra-decanoyl-ACP:NADP+ oxidoreductase (EC 1.1.1.0), no gene assigned.
- 12-methyl-3-hydroxy-tetra-decanoyl-ACP → H2O + 12-methyl-trans-tetra-dec-2-enoyl-ACP in the cytosol. 12-methyl-3-hydroxy-tetra-decanoyl-ACP hydro-lyase (EC 4.2.1.0), no gene assigned.
- NADH + H+ + 12-methyl-trans-tetra-dec-2-enoyl-ACP → NAD + 12-methyl-tetra-decanoyl-ACP in the cytosol. 12-methyl-trans-tetra-dec-2-enoyl-ACP:NAD+ oxidoreductase (A-specific) (EC 1.3.1.0), encoded by 1042399_._3_._peg_._892.
- Malonyl-acyl-carrierprotein- + 12-methyl-tetra-decanoyl-ACP → CO2 + ACP + 14-methyl-3-oxo-hexa-decanoyl-ACP in the cytosol. 12-methyl-tetra-decanoyl-ACP:malonyl-[acyl-carrier-protein] C-acyltransferase (decarboxylating) (EC 2.3.1.0), encoded by 1042399_._3_._peg_._882 and 1042399_._3_._peg_._886.
- NADPH + H+ + 14-methyl-3-oxo-hexa-decanoyl-ACP → NADP + 14-methyl-3-hydroxy-hexa-decanoyl-ACP in the cytosol. 14-methyl-3-oxo-hexa-decanoyl-ACP:NADP+ oxidoreductase (EC 1.1.1.0), no gene assigned.
- 14-methyl-3-hydroxy-hexa-decanoyl-ACP → H2O + 14-methyl-trans-hexa-dec-2-enoyl-ACP in the cytosol. 14-methyl-3-hydroxy-hexa-decanoyl-ACP hydro-lyase (EC 4.2.1.0), no gene assigned.
- NADH + H+ + 14-methyl-trans-hexa-dec-2-enoyl-ACP → NAD + 14-methyl-hexa-decanoyl-ACP in the cytosol. 14-methyl-trans-hexa-dec-2-enoyl-ACP:NAD+ oxidoreductase (A-specific) (EC 1.3.1.0), encoded by 1042399_._3_._peg_._892.
- → DNA replication in the cytosol. DNA replication, encoded by (1042399_._3_._peg_._1772 or 1042399_._3_._peg_._842) and 1042399_._3_._peg_._1342 and 1042399_._3_._peg_._173 and 1042399_._3_._peg_._1782 and 1042399_._3_._peg_._1788 and 1042399_._3_._peg_._1842 and 1042399_._3_._peg_._1844 and 1042399_._3_._peg_._1845 and 1042399_._3_._peg_._1848 and 1042399_._3_._peg_._1849 and 1042399_._3_._peg_._196 and 1042399_._3_._peg_._294 and 1042399_._3_._peg_._33 and 1042399_._3_._peg_._580 and 1042399_._3_._peg_._824 and 1042399_._3_._peg_._834 and 1042399_._3_._peg_._835 and 1042399_._3_._peg_._972 and 1042399_._3_._peg_._973.
- ATP + Guanidinoethyl methyl phosphate ⇌ ADP + H+ + N'-Phosphoguanidinoethyl methyl phosphate in the cytosol. ATP:guanidinoethyyl-methyl-phosphate phosphotransferase (EC 2.7.3.7), encoded by 1042399_._3_._peg_._336.
- ATP + H+ + ribose-5-phosphate ⇌ ADP + Ribose 1,5-bisphosphate in the cytosol. ATP:D-ribose-5-phosphate 1-phosphotransferase (EC 2.7.1.18), encoded by 1042399_._3_._peg_._507.
- CTP + 1,2-diisohexadecanoyl-sn-glycerol 3-phosphate ⇌ PPi + H+ + CDP-1,2-diisohexadecanoylglycerol in the cytosol. isohexadecanoyl-phosphatidate cytidylyltransferase (EC 2.7.7.41), encoded by 1042399_._3_._peg_._235.
- CMP-N-acetylneuraminate + GT1a ⇌ CMP + H+ + GQ1 in the cytosol. rxn03463 (EC 2.4.99.8), encoded by 1042399_._3_._peg_._164.
- H2O + LACT ⇌ D-Glucose + Galactose in the cytosol. Lactose galactohydrolase (EC 3.2.1.108, 3.2.1.23), encoded by 1042399_._3_._peg_._747 or 1042399_._3_._peg_._747.
- D-Glucose ⇌ D-Fructose in the cytosol. D-glucose aldose-ketose-isomerase (EC 5.3.1.5), encoded by 1042399_._3_._peg_._500.
- ATP + D-Fructose ⇌ ADP + H+ + D-fructose-6-phosphate in the cytosol. ATP:D-fructose 6-phosphotransferase (EC 2.7.1.1, 2.7.1.4), encoded by 1042399_._3_._peg_._610.
- ITP + D-fructose-6-phosphate ⇌ H+ + IDP + D-fructose-1,6-bisphosphate in the cytosol. ITP:D-fructose-6-phosphate 1-phosphotransferase (EC 2.7.1.11), encoded by 1042399_._3_._peg_._1657 or 1042399_._3_._peg_._1658.
- UTP + D-fructose-6-phosphate ⇌ UDP + H+ + D-fructose-1,6-bisphosphate in the cytosol. UTP:D-fructose-6-phosphate 1-phosphotransferase (EC 2.7.1.11), encoded by 1042399_._3_._peg_._1657 or 1042399_._3_._peg_._1658.
- ADP + D-fructose-6-phosphate ⇌ AMP + 2 H+ + D-fructose-1,6-bisphosphate in the cytosol. ADP:D-fructose-6-phosphate 1-phosphotransferase (EC 2.7.1.146), encoded by 1042399_._3_._peg_._1725 or 1042399_._3_._peg_._342.
- CTP + D-fructose-6-phosphate ⇌ H+ + CDP + D-fructose-1,6-bisphosphate in the cytosol. CTP:D-fructose-6-phosphate 1-phosphotransferase (EC 2.7.1.11), encoded by 1042399_._3_._peg_._1657 or 1042399_._3_._peg_._1658.
- NAD + D-mannitol-1-phosphate ⇌ NADH + H+ + D-fructose-6-phosphate in the cytosol. D-Mannitol-1-phosphate:NAD+ 5-oxidoreductase (EC 1.1.1.17), encoded by 1042399_._3_._peg_._1372 or 1042399_._3_._peg_._1372.
- D-mannose-6-phosphate ⇌ D-fructose-6-phosphate in the cytosol. D-mannose-6-phosphate aldose-ketose-isomerase (EC 5.3.1.8), encoded by 1042399_._3_._peg_._609.
- D-glucose-6-phosphate ⇌ D-fructose-6-phosphate in the cytosol. D-glucose-6-phosphate aldose-ketose-isomerase (EC 5.3.1.9), encoded by 1042399_._3_._peg_._500.
- H2O + D-Fructose 2,6-bisphosphate ⇌ Phosphate + 2 H+ + D-fructose-6-phosphate in the cytosol. beta-D-fructose-2,6-bisphosphate 2-phosphohydrolase (EC 3.1.3.46), encoded by 1042399_._3_._peg_._212.
- H2O + GA1 ⇌ Galactose + GA2 in the cytosol. Gal-beta1->3GalNAc-beta1->4Gal-beta1->4Glc-beta1->1'Cer galactohydrolase (EC 3.2.1.23), encoded by 1042399_._3_._peg_._747.
- ATP + Nucleoside phosphate ⇌ ADP + NDP in the cytosol. ATP:nucleoside-phosphate phosphotransferase (EC 2.7.4.4), encoded by 1042399_._3_._peg_._171.
- L-Serine + Homocysteine ⇌ H2O + Cystathionine in the cytosol. L-Serine hydro-lyase (adding homocysteine) (EC 4.2.1.22), encoded by 1042399_._3_._peg_._247 or 1042399_._3_._peg_._247.
- CTP + 1,2-ditetradec-7-enoyl-sn-glycerol 3-phosphate ⇌ PPi + H+ + CDP-1,2-ditetradec-7-enoylglycerol in the cytosol. CDP-diacylglycerol synthetase (n-C14:1) (EC 2.7.7.41), encoded by 1042399_._3_._peg_._235.
- H2S2O3 + O-Acetyl-L-serine + trdrd → Acetate + H+ + Sulfite + L-Cysteine + trdox in the cytosol. O3-acetyl-L-serine:thiosulfate 2-amino-2-carboxyethyltransferase (reducing, L-cysteine-forming) (EC 2.5.1.47, 2.5.1.49), encoded by 1042399_._3_._peg_._1082.
- CMP-N-acetylneuraminate + GD1a ⇌ CMP + H+ + GT1b in the cytosol. rxn03185 (EC 2.4.99.8), encoded by 1042399_._3_._peg_._164.
- NAD + (R)-Mandelate ⇌ NADH + H+ + Benzoylformate in the cytosol. rxn02687 (EC 1.1.1.379, 1.2.1.-), encoded by 1042399_._3_._peg_._227.
- ATP + Volemulose ⇌ ADP + Sedoheptulose 1-phosphate in the cytosol. ATP:sedoheptulose 1-phosphotransferase (EC 2.7.1.3), encoded by 1042399_._3_._peg_._1637.
- NADH + 2 H+ + Riboflavin ⇌ NAD + Reduced riboflavin in the cytosol. reduced-riboflavin:NAD+ oxidoreductase (EC 1.5.1.30, 1.5.1.41), encoded by 1042399_._3_._peg_._161.
- NAD + TTP ⇌ NADP + H+ + dTDP in the cytosol. NAD kinase (dTTP) (EC 2.7.1.23), encoded by 1042399_._3_._peg_._393.
- H2O + gly-pro-L → Glycine + L-Proline in the cytosol. methionyl aminopeptidase, encoded by 1042399_._3_._peg_._367 or 1042399_._3_._peg_._157.
- CTP + 1,2-diisotetradecanoyl-sn-glycerol 3-phosphate ⇌ PPi + H+ + CDP-1,2-diisotetradecanoylglycerol in the cytosol. isotetradecanoyl-phosphatidate cytidylyltransferase (EC 2.7.7.41), encoded by 1042399_._3_._peg_._235.
- L-Lactate + Ubiquinone-8 → Pyruvate + Ubiquinol-8 in the cytosol. lactate oxidation (EC 1.1.2.3), encoded by 1042399_._3_._peg_._1052 or 1042399_._3_._peg_._1174.
- H2O + H+ + Biuret ⇌ CO2 + NH3 + Urea in the cytosol. Biuret amidohydrolase (EC 3.5.1.84), encoded by 1042399_._3_._peg_._1079 or 1042399_._3_._peg_._571.
- NADH + H+ + 14-methyl-trans-pentadec-2-enoyl-ACP → NAD + 14-methyl-pentadecanoyl-ACP in the cytosol. 14-methyl-trans-pentadec-2-enoyl-ACP:NAD+ oxidoreductase (A-specific) (EC 1.3.1.0), encoded by 1042399_._3_._peg_._892.
- ATP + NH3 + Undecaprenyl-diphospho-N-acetylmuramoyl-(N-acetylglucosamine)-L-alanyl-D-glutamyl-L-lysyl-D-alanyl-D-alanine → ADP + Phosphate + H+ + Undecaprenyl-diphospho-N-acetylmuramoyl-(N-acetylglucosamine)-L-alanyl-D-glutaminyl-L-lysyl-D-alanyl-D-alanine in the cytosol. Undecaprenyl-diphospho-N-acetylmuramoyl-(N-acetylglucosamine)- (EC 6.3.1.2), encoded by 1042399_._3_._peg_._992.
- NADH + H+ + 10-methyl-trans-undec-2-enoyl-ACP → NAD + 10-methyl-undecanoyl-ACP in the cytosol. 10-methyl-trans-undec-2-enoyl-ACP:NAD+ oxidoreductase (A-specific) (EC 1.3.1.0), encoded by 1042399_._3_._peg_._892.
- Malonyl-acyl-carrierprotein- + 10-methyl-undecanoyl-ACP → CO2 + ACP + 12-methyl-3-oxo-tridecanoyl-ACP in the cytosol. 10-methyl-undecanoyl-ACP:malonyl-[acyl-carrier-protein] C-acyltransferase (decarboxylating) (EC 2.3.1.0), encoded by 1042399_._3_._peg_._882 and 1042399_._3_._peg_._886.
- NADH + H+ + 6-methyl-trans-hept-2-enoyl-ACP → NAD + 6-methyl-heptanoyl-ACP in the cytosol. 6-methyl-trans-hept-2-enoyl-ACP:NAD+ oxidoreductase (A-specific) (EC 1.3.1.0), encoded by 1042399_._3_._peg_._892.
- Malonyl-acyl-carrierprotein- + 6-methyl-heptanoyl-ACP → CO2 + ACP + 8-methyl-3-oxo-nonanoyl-ACP in the cytosol. 6-methyl-heptanoyl-ACP:malonyl-[acyl-carrier-protein] C-acyltransferase (decarboxylating) (EC 2.3.1.0), encoded by 1042399_._3_._peg_._882 and 1042399_._3_._peg_._886.
- H+ + dATP + GMP ⇌ GDP + dADP in the cytosol. guanylate kinase (GMP:dATP), encoded by 1042399_._3_._peg_._171.
- NAD + 5beta-Cholestane-3alpha,7alpha,26-triol ⇌ NADH + H+ + 3alpha,7alpha-Dihydroxy-5beta-cholestan-26-al in the cytosol. rxn03282 (EC 1.1.1.1), encoded by 1042399_._3_._peg_._1717 or 1042399_._3_._peg_._899 or 1042399_._3_._peg_._900 or 1042399_._3_._peg_._901.
- → RNA transcription in the cytosol. RNA transcription, encoded by (1042399_._3_._peg_._1088 or 1042399_._3_._peg_._1089 or 1042399_._3_._peg_._903) and 1042399_._3_._peg_._1186 and 1042399_._3_._peg_._1187 and 1042399_._3_._peg_._1273 and 1042399_._3_._peg_._1274 and 1042399_._3_._peg_._1305 and 1042399_._3_._peg_._1850 and 1042399_._3_._peg_._195 and 1042399_._3_._peg_._240.
- CTP + 1,2-didodecanoyl-sn-glycerol 3-phosphate ⇌ PPi + H+ + CDP-1,2-didodecanoylglycerol in the cytosol. CDP-diacylglycerol synthetase (n-C12:0) (EC 2.7.7.41), encoded by 1042399_._3_._peg_._235.
- H2O + Ala-Leu → L-Alanine + L-Leucine in the cytosol. aminopeptidase (EC 3.4.13.18), encoded by 1042399_._3_._peg_._367 or 1042399_._3_._peg_._157.
- 24 CDPglycerol + Diglucosyl-1,2 diisotetradecanoylglycerol ⇌ 24 CMP + 24 H+ + Isotetradecanoyllipoteichoic acid (n=24), linked, unsubstituted in the cytosol. isotetradecanoyl-lipoteichoic acid synthesis (n=24), linked, unsubstituted (EC 2.7.8.12), encoded by 1042399_._3_._peg_._1330.
- 24 ATP + 24 D-Alanine + Isotetradecanoyllipoteichoic acid (n=24), linked, unsubstituted → 24 PPi + 24 AMP + 48 H+ + Isotetradecanoyllipoteichoic acid (n=24), linked, D-alanine substituted in the cytosol. isotetradecanoyl-lipoteichoic acid synthesis (n=24), unlinked, D-alanine substituted, encoded by 1042399_._3_._peg_._924.
- 24 UDP-glucose + Isotetradecanoyllipoteichoic acid (n=24), linked, unsubstituted ⇌ 24 UDP + Isotetradecanoyllipoteichoic acid (n=24), linked, glucose substituted in the cytosol. isotetradecanoyl-lipoteichoic acid synthesis (n=24), linked, glucose substituted (EC 2.4.1.52), encoded by 1042399_._3_._peg_._1333.
- NAD + Secondary alcohol ⇌ NADH + H+ + Ketone in the cytosol. Secondary_alcohol:NAD+ oxidoreductase (EC 1.1.1.1), encoded by 1042399_._3_._peg_._1717 or 1042399_._3_._peg_._899 or 1042399_._3_._peg_._900 or 1042399_._3_._peg_._901.
- → Protein biosynthesis in the cytosol. Protein biosynthesis, encoded by (1042399_._3_._peg_._1752 or 1042399_._3_._peg_._985) and 1042399_._3_._peg_._1002 and 1042399_._3_._peg_._1226 and 1042399_._3_._peg_._1230 and 1042399_._3_._peg_._1244 and 1042399_._3_._peg_._1255 and 1042399_._3_._peg_._1261 and 1042399_._3_._peg_._1277 and 1042399_._3_._peg_._1278 and 1042399_._3_._peg_._1280 and 1042399_._3_._peg_._1281 and 1042399_._3_._peg_._1282 and 1042399_._3_._peg_._1283 and 1042399_._3_._peg_._1284 and 1042399_._3_._peg_._1285 and 1042399_._3_._peg_._1286 and 1042399_._3_._peg_._1287 and 1042399_._3_._peg_._1288 and 1042399_._3_._peg_._1289 and 1042399_._3_._peg_._1290 and 1042399_._3_._peg_._1291 and 1042399_._3_._peg_._1292 and 1042399_._3_._peg_._1293 and 1042399_._3_._peg_._1294 and 1042399_._3_._peg_._1295 and 1042399_._3_._peg_._1296 and 1042399_._3_._peg_._1297 and 1042399_._3_._peg_._1298 and 1042399_._3_._peg_._1299 and 1042399_._3_._peg_._1303 and 1042399_._3_._peg_._1304 and 1042399_._3_._peg_._1306 and 1042399_._3_._peg_._1311 and 1042399_._3_._peg_._1312 and 1042399_._3_._peg_._1345 and 1042399_._3_._peg_._1346 and 1042399_._3_._peg_._1347 and 1042399_._3_._peg_._1471 and 1042399_._3_._peg_._155 and 1042399_._3_._peg_._156 and 1042399_._3_._peg_._1737 and 1042399_._3_._peg_._174 and 1042399_._3_._peg_._1742 and 1042399_._3_._peg_._1756 and 1042399_._3_._peg_._1761 and 1042399_._3_._peg_._1792 and 1042399_._3_._peg_._1798 and 1042399_._3_._peg_._1839 and 1042399_._3_._peg_._1841 and 1042399_._3_._peg_._1843 and 1042399_._3_._peg_._203 and 1042399_._3_._peg_._211 and 1042399_._3_._peg_._230 and 1042399_._3_._peg_._314 and 1042399_._3_._peg_._315 and 1042399_._3_._peg_._34 and 1042399_._3_._peg_._37 and 1042399_._3_._peg_._38 and 1042399_._3_._peg_._51 and 1042399_._3_._peg_._52 and 1042399_._3_._peg_._529 and 1042399_._3_._peg_._535 and 1042399_._3_._peg_._557 and 1042399_._3_._peg_._581 and 1042399_._3_._peg_._582 and 1042399_._3_._peg_._722 and 1042399_._3_._peg_._801 and 1042399_._3_._peg_._814 and 1042399_._3_._peg_._876 and 1042399_._3_._peg_._877.
- CTP + 1,2-dihexadec-9-enoyl-sn-glycerol 3-phosphate ⇌ PPi + H+ + CDP-1,2-dihexadec-9-enoylglycerol in the cytosol. CDP-diacylglycerol synthetase (n-C16:1) (EC 2.7.7.41), encoded by 1042399_._3_._peg_._235.
- CTP + 1,2-dianteisopentadecanoyl-sn-glycerol 3-phosphate ⇌ PPi + H+ + CDP-1,2-dianteisopentadecanoylglycerol in the cytosol. anteisopentadecanoyl-phosphatidate cytidylyltransferase (EC 2.7.7.41), encoded by 1042399_._3_._peg_._235.
- UDP-glucosamine ⇌ UDP-galactosamine in the cytosol. UDPglucosamine 4-epimerase (EC 5.1.3.16), encoded by 1042399_._3_._peg_._1061.
- H2O + Arbutin-6P ⇌ D-glucose-6-phosphate + Quinol in the cytosol. Arbutin 6-phosphate glucohydrolase (EC 3.2.1.86), encoded by 1042399_._3_._peg_._1087 or 1042399_._3_._peg_._663.
- H2O + Salicin-6P → D-glucose-6-phosphate + Saligenin in the cytosol. 6-phospho-beta-glucosidase, encoded by 1042399_._3_._peg_._1087 or 1042399_._3_._peg_._663.
- ATP + Phycite ⇌ ADP + D-Erythritol 4-phosphate in the cytosol. ATP:erythritol 4-phosphotransferase (EC 2.7.1.27), encoded by 1042399_._3_._peg_._1120.
- hexadecanoyl-acp + Malonyl-acyl-carrierprotein- → CO2 + ACP + 3-Oxooctodecanoyl-ACP in the cytosol. 3-Oxooctodecanoyl-ACP:malonyl-[acyl-carrier-protein] C-acyltransferase (decarboxylating) (EC 2.3.1.0), encoded by 1042399_._3_._peg_._882 and 1042399_._3_._peg_._886.
- H2O + 5-Hydroxyisourate → CO2 + H+ + (R)-Allantoin in the cytosol. rxn04132, no gene assigned.
- 24 CDPglycerol + Diglucosyl-1,2 dianteisopentadecanoylglycerol ⇌ 24 CMP + 24 H+ + Anteisopentadecanoyllipoteichoic acid (n=24), linked, unsubstituted in the cytosol. anteisopentadecanoyl-lipoteichoic acid synthesis (n=24), linked, unsubstituted (EC 2.7.8.12), encoded by 1042399_._3_._peg_._1330.
- 24 UDP-glucose + Anteisopentadecanoyllipoteichoic acid (n=24), linked, unsubstituted ⇌ 24 UDP + Anteisopentadecanoyllipoteichoic acid (n=24), linked, glucose substituted in the cytosol. anteisopentadecanoyl-lipoteichoic acid synthesis (n=24), linked, glucose substituted (EC 2.4.1.52), encoded by 1042399_._3_._peg_._1333.
- 24 ATP + 24 D-Alanine + Anteisopentadecanoyllipoteichoic acid (n=24), linked, unsubstituted → 24 PPi + 24 AMP + 47 H+ + Anteisopentadecanoyllipoteichoic acid (n=24), linked, D-alanine substituted in the cytosol. anteisopentadecanoyl-lipoteichoic acid synthesis (n=24), unlinked, D-alanine substituted, encoded by 1042399_._3_._peg_._924.
- ATP + Protein histidine ⇌ ADP + H+ + Protein N-pros-phosphohistidine in the cytosol. ATP:protein-L-histidine N(pi)-phosphotransferase (EC 2.7.13.1), encoded by 1042399_._3_._peg_._494.
- L-Serine + Selenohomocysteine ⇌ H2O + Selenocystathionine in the cytosol. L-Serine hydro-lyase (adding homocysteine) (EC 4.2.1.22), encoded by 1042399_._3_._peg_._247.
- CTP + 1,2-dioctadec-11-enoyl-sn-glycerol 3-phosphate ⇌ PPi + H+ + CDP-1,2-dioctadec-11-enoylglycerol in the cytosol. CDP-diacylglycerol synthetase (n-C18:1) (EC 2.7.7.41), encoded by 1042399_._3_._peg_._235.
- CMP-N-acetylneuraminate + GM2 ⇌ CMP + H+ + GD2 in the cytosol. rxn06750 (EC 2.4.99.8), encoded by 1042399_._3_._peg_._164.
- CTP + 1,2-dihexadecanoyl-sn-glycerol 3-phosphate ⇌ PPi + H+ + CDP-1,2-dihexadecanoylglycerol in the cytosol. CDP-diacylglycerol synthetase (n-C16:0) (EC 2.7.7.41), encoded by 1042399_._3_._peg_._235.
- NADH + H+ + 4-methyl-trans-pent-2-enoyl-ACP → NAD + 4-methyl-pentanoyl-ACP in the cytosol. 4-methyl-trans-pent-2-enoyl-ACP:NAD+ oxidoreductase (A-specific) (EC 1.3.1.0), encoded by 1042399_._3_._peg_._892.
- Malonyl-acyl-carrierprotein- + 4-methyl-pentanoyl-ACP → CO2 + ACP + 6-methyl-3-oxo-heptanoyl-ACP in the cytosol. 4-methyl-pentanoyl-ACP:malonyl-[acyl-carrier-protein] C-acyltransferase (decarboxylating) (EC 2.3.1.0), encoded by 1042399_._3_._peg_._882 and 1042399_._3_._peg_._886.
- NADH + H+ + 12-methyl-trans-tridec-2-enoyl-ACP → NAD + 12-methyl-tridecanoyl-ACP in the cytosol. 12-methyl-trans-tridec-2-enoyl-ACP:NAD+ oxidoreductase (A-specific) (EC 1.3.1.0), encoded by 1042399_._3_._peg_._892.
- Malonyl-acyl-carrierprotein- + 12-methyl-tridecanoyl-ACP → CO2 + ACP + 14-methyl-3-oxo-pentadecanoyl-ACP in the cytosol. 12-methyl-tridecanoyl-ACP:malonyl-[acyl-carrier-protein] C-acyltransferase (decarboxylating) (EC 2.3.1.0), encoded by 1042399_._3_._peg_._882 and 1042399_._3_._peg_._886.
- Protein serine ⇌ [Protein]-D-serine in the cytosol. [Protein]-L-serine epimerase (EC 5.1.1.16), encoded by 1042399_._3_._peg_._323.
- ADP + ribose-5-phosphate ⇌ Phosphate + ADPribose in the cytosol. ADP:D-ribose-5-phosphate adenylyltransferase (EC 2.7.7.35), encoded by 1042399_._3_._peg_._1213.
- 24 CDPglycerol + Diglucosyl-1,2 diisopentadecanoylglycerol ⇌ 24 CMP + 24 H+ + Isopentadecanoyllipoteichoic acid (n=24), linked, unsubstituted in the cytosol. isopentadecanoyl-lipoteichoic acid synthesis (n=24), linked, unsubstituted (EC 2.7.8.12), encoded by 1042399_._3_._peg_._1330.
- 24 UDP-glucose + Isopentadecanoyllipoteichoic acid (n=24), linked, unsubstituted ⇌ 24 UDP + Isopentadecanoyllipoteichoic acid (n=24), linked, glucose substituted in the cytosol. isopentadecanoyl-lipoteichoic acid synthesis (n=24), linked, glucose substituted (EC 2.4.1.52), encoded by 1042399_._3_._peg_._1333.
- 24 ATP + 24 D-Alanine + Isopentadecanoyllipoteichoic acid (n=24), linked, unsubstituted → 24 PPi + 24 AMP + 48 H+ + Isopentadecanoyllipoteichoic acid (n=24), linked, D-alanine substituted in the cytosol. isopentadecanoyl-lipoteichoic acid synthesis (n=24), unlinked, D-alanine substituted, encoded by 1042399_._3_._peg_._924.
- CMP-N-acetylneuraminate + alpha-N-Acetylneuraminyl-2,3-beta-D-galactosyl-R ⇌ CMP + H+ + alpha-N-Acetylneuraminyl-2,8-alpha-N-acetylneuraminyl-2,3-beta-D- galactosyl-R in the cytosol. CMP-N-acetylneuraminate:alpha-N-acetylneuraminyl-2,3-beta-D-galactoside alpha-2,8-N-acetylneuraminyltransferase (EC 2.4.99.8), encoded by 1042399_._3_._peg_._164.
- H2O + S-Methyl-3-phospho-1-thio-D-glycerate ⇌ Phosphate + H+ + S-Methyl-1-thio-D-glycerate in the cytosol. S-Methyl-3-phospho-1-thio-D-glycerate phosphohydrolase (EC 3.1.3.14), encoded by 1042399_._3_._peg_._2.
- 3-Lysolecithin ⇌ 2-Lysolecithin in the cytosol. Lysolecithin 2,3-acylmutase (EC 5.4.1.1), encoded by 1042399_._3_._peg_._460.
- CTP + 1,2-diisopentadecanoyl-sn-glycerol 3-phosphate ⇌ PPi + H+ + CDP-1,2-diisopentadecanoylglycerol in the cytosol. isopentadecanoyl-phosphatidate cytidylyltransferase (EC 2.7.7.41), encoded by 1042399_._3_._peg_._235.
- NAD + Dihydrolipoamide ⇌ NADH + H+ + Lipoamide in the cytosol. Dihydrolipoamide:NAD+ oxidoreductase (EC 1.8.1.4), encoded by 1042399_._3_._peg_._568.
- H2O + cellobiose 6-phoshate → D-Glucose + D-glucose-6-phosphate in the cytosol. 6-phospho-beta-D-glucosyl-(1->4)-D-glucose 6-phosphoglucohydrolase (EC 3.2.1.86), encoded by (1042399_._3_._peg_._1087 or 1042399_._3_._peg_._663) or (1042399_._3_._peg_._1087 or 1042399_._3_._peg_._663).
- NADH + H+ + 8-methyl-trans-non-2-enoyl-ACP → NAD + 8-methyl-nonanoyl-ACP in the cytosol. 8-methyl-trans-non-2-enoyl-ACP:NAD+ oxidoreductase (A-specific) (EC 1.3.1.0), encoded by 1042399_._3_._peg_._892.
- Malonyl-acyl-carrierprotein- + 8-methyl-nonanoyl-ACP → CO2 + ACP + 10-methyl-3-oxo-undecanoyl-ACP in the cytosol. 8-methyl-nonanoyl-ACP:malonyl-[acyl-carrier-protein] C-acyltransferase (decarboxylating) (EC 2.3.1.0), encoded by 1042399_._3_._peg_._882 and 1042399_._3_._peg_._886.
- 24 CDPglycerol + Diglucosyl-1,2 dimyristoylglycerol ⇌ 24 CMP + 24 H+ + Myristoyllipoteichoic acid (n=24), linked, unsubstituted in the cytosol. myristoyl-lipoteichoic acid synthesis (n=24), linked, unsubstituted (EC 2.7.8.12), encoded by 1042399_._3_._peg_._1330.
- 24 ATP + 24 D-Alanine + Myristoyllipoteichoic acid (n=24), linked, unsubstituted → 24 PPi + 24 AMP + 50 H+ + Myristoyllipoteichoic acid (n=24), linked, D-alanine substituted in the cytosol. myristoyl-lipoteichoic acid synthesis (n=24), unlinked, D-alanine substituted, encoded by 1042399_._3_._peg_._924.
- 24 UDP-glucose + Myristoyllipoteichoic acid (n=24), linked, unsubstituted ⇌ 24 UDP + Myristoyllipoteichoic acid (n=24), linked, glucose substituted in the cytosol. myristoyl-lipoteichoic acid synthesis (n=24), linked, glucose substituted (EC 2.4.1.52), encoded by 1042399_._3_._peg_._1333.
- ATP + NH3 + Undecaprenyl-diphospho-N-acetylmuramoyl--N-acetylglucosamine-L-ala-D-glu-meso-2-6-diaminopimeloyl-D-ala-D-ala → ADP + Phosphate + H+ + Undecaprenyl-diphospho-N-acetylmuramoyl-(N-acetylglucosamine)-L-alanyl-D-glutaminyl-meso-2,6-diaminopimeloyl-D-alanyl-D-alanine in the cytosol. Undecaprenyl-diphospho-N-acetylmuramoyl-(N-acetylglucosamine)- (EC 6.3.1.2), encoded by 1042399_._3_._peg_._992.
- 45 CDPglycerol + N-Acetyl-beta-D-mannosaminyl-1,4-N-acetyl-D- glucosaminyldiphosphoundecaprenol ⇌ 45 CMP + 45 H+ + Prenol-45n teichoic acid in the cytosol. CDP-glycerol:poly(glycerophosphate) glycerophosphotransferase (EC 2.7.8.12), encoded by 1042399_._3_._peg_._1330 and 1042399_._3_._peg_._1330.
- 45 UDP-glucose + Prenol-45n teichoic acid ⇌ 45 UDP + Prenol-45n teichoic acid-glucose substituted in the cytosol. Poly(glycerol-phosphate) alpha-glucosyltransferase (EC 2.4.1.52), encoded by 1042399_._3_._peg_._1333.
- 45 ATP + 45 D-Alanine + Prenol-45n teichoic acid → 45 PPi + 45 AMP + 90 H+ + Prenol-45n teichoic acid-alanine substituted in the cytosol. D-alanine-poly(phosphoribitol) ligase (EC 6.1.1.13), encoded by 1042399_._3_._peg_._921 and 1042399_._3_._peg_._922 and 1042399_._3_._peg_._924.
- AMP + Triphosphate ⇌ ADP + PPi in the cytosol. adenylate kinase (Inorganic triphosphate), encoded by 1042399_._3_._peg_._1301.
- H2O + 5-Hydroxyisourate → CO2 + H+ + Allantoin in the cytosol. rxn04133, no gene assigned.
- 24 CDPglycerol + Diglucosyl-1,2 dipalmitoylglycerol ⇌ 24 CMP + 24 H+ + Palmitoyllipoteichoic acid (n=24), linked, unsubstituted in the cytosol. palmitoyl-lipoteichoic acid synthesis (n=24), linked, unsubstituted (EC 2.7.8.12), encoded by 1042399_._3_._peg_._1330.
- 24 UDP-glucose + Palmitoyllipoteichoic acid (n=24), linked, unsubstituted ⇌ 24 UDP + Palmitoyllipoteichoic acid (n=24), linked, glucose substituted in the cytosol. palmitoyl-lipoteichoic acid synthesis (n=24), linked, glucose substituted (EC 2.4.1.52), encoded by 1042399_._3_._peg_._1333.
- 24 ATP + 24 D-Alanine + Palmitoyllipoteichoic acid (n=24), linked, unsubstituted → 24 PPi + 24 AMP + 48 H+ + Palmitoyllipoteichoic acid (n=24), linked, D-alanine substituted in the cytosol. palmitoyl-lipoteichoic acid synthesis (n=24), unlinked, D-alanine substituted, encoded by 1042399_._3_._peg_._924.
- H2O2 + trdrd → 2 H2O + trdox in the cytosol. hydrogen peroxide reductase (thioredoxin) (EC 1.11.1.-), encoded by Thioredoxin.
- NADH + H+ + trans-Octodec-2-enoyl-ACP → NAD + Octodecanoyl-ACP in the cytosol. trans-Octodec-2-enoyl-ACP:NAD+ oxidoreductase (A-specific) (EC 1.3.1.0), encoded by 1042399_._3_._peg_._892.
- CMP-N-acetylneuraminate + GM1 ⇌ CMP + H+ + GD1b in the cytosol. rxn06759 (EC 2.4.99.8), encoded by 1042399_._3_._peg_._164.
- CTP + 1,2-ditetradecanoyl-sn-glycerol 3-phosphate ⇌ PPi + H+ + CDP-1,2-ditetradecanoylglycerol in the cytosol. CDP-diacylglycerol synthetase (n-C14:0) (EC 2.7.7.41), encoded by 1042399_._3_._peg_._235.
- 2-Dehydropantoate ⇌ Formaldehyde + 3-Methyl-2-oxobutanoate in the cytosol. 2-dehydropantoate formaldehyde-lyase (3-methyl-2-oxobutanoate-forming) (EC 2.1.2.11, 4.1.2.12), encoded by 1042399_._3_._peg_._149.
- NAD + Formaldehyde + Mycothiol ⇌ NADH + H+ + S-Formylmycothiol in the cytosol. formaldehyde:NAD+ oxidoreductase (mycothiol-formylating) (EC 1.2.1.-, 1.2.1.66), encoded by 1042399_._3_._peg_._227.
- Isopentenyldiphosphate + all-trans-Hexaprenyl diphosphate → PPi + H+ + all-trans-Heptaprenyl diphosphate in the cytosol. trans-hexaprenyltranstransferase (EC 2.5.1.-, 2.5.1.30), no gene assigned.
- Isopentenyldiphosphate + all-trans-Heptaprenyl diphosphate → PPi + H+ + Farnesylfarnesylgeraniol in the cytosol. rxn12008 (EC 2.5.1.-), no gene assigned.
- H2O + 30 UDP-glucose + 30 UDP-N-acetyl-D-galactosamine → 30 UDP + 30 H+ + 30 UMP + tcam in the cytosol. TECA4S, no gene assigned.
- H+ + Glycerophosphoethanolamine + ocdca → H2O + 2-Acyl-sn-glycero-3-phosphoethanolamine (n-C18:0) in the cytosol. Lysophospholipase L2 (2-acylglycerophosphoethanolamine, n-C18:0) (EC 3.1.1.5), no gene assigned.
- H+ + ocdca + 2-Acyl-sn-glycero-3-phosphoethanolamine (n-C18:0) → H2O + phosphatidylethanolamine dioctadecanoyl in the cytosol. Phospholipase A1 (phosphatidylethanolamine, n-C18:0) (periplasm) (EC 3.1.1.32), no gene assigned.
- O2 + 2 2-Octaprenylphenol → 2 2-Octaprenyl-6-hydroxyphenol in the cytosol. 2-octaprenylphenol hydroxylase, no gene assigned.
- H2O + Adenosine 3-5-bisphosphate → Phosphate + AMP in the cytosol. Adenosine 3',5'-bisphosphate 3'-phosphohydrolase (EC 3.1.3.7), no gene assigned.
- H+ + ocdca + Glycerophosphoglycerol → H2O + 2-Acyl-sn-glycero-3-phosphoglycerol octadecanoyl in the cytosol. Lysophospholipase L2 (2-acylglycerophosphoglycerol, n-C18:0) (EC 3.1.1.5), no gene assigned.
- H+ + ocdca + 2-Acyl-sn-glycero-3-phosphoglycerol octadecanoyl → H2O + Phosphatidylglycerol dioctadecanoyl in the cytosol. Phospholipase A1 (phosphatidylglycerol, n-C18:0) (periplasm) (EC 3.1.1.32), no gene assigned.
- 2 Phosphatidylglycerol dioctadecanoyl → Glycerol + Stearoylcardiolipin (B. subtilis) in the cytosol. stearoyl-cardiolipin synthase, no gene assigned.
- O2 + 2-Octaprenyl-6-methoxyphenol → H2O + 2-Octaprenyl-6-methoxy-1,4-benzoquinone in the cytosol. 2-octaprenyl-6-methoxyphenol hydroxylase, no gene assigned.
- S-Adenosyl-L-methionine + Tetrahydropteroyltri-L-glutamate → S-Adenosyl-homocysteine + H+ + 5-Methyltetrahydropteroyltri-L-glutamate in the cytosol. Methyltransferase (EC 2.1.1.-), encoded by 1042399_._3_._peg_._251.
- S-Adenosyl-L-methionine + [Myelin basic protein]-arginine ⇌ S-Adenosyl-homocysteine + H+ + [Myelin basic protein]-N(omega)-methylarginine in the cytosol. S-Adenosyl-L-methionine:[myelin-basic-protein]-arginine Nw-methyltransferase (EC 2.1.1.126), encoded by 1042399_._3_._peg_._798.
- S-Adenosyl-homocysteine + H+ + Menaquinone 7 → S-Adenosyl-L-methionine + 2dmmq7 in the cytosol. S-adenosylmethione:2-demthylmenaquinone methyltransferase (menaquinone 7), no gene assigned.
- S-Adenosyl-L-methionine + 2-Demethylmenaquinone 8 → S-Adenosyl-homocysteine + H+ + Menaquinone 8 in the cytosol. S-adenosylmethione:2-demethylmenaquinone methyltransferase, no gene assigned.
- L-Lactate + Menaquinone 8 → Pyruvate + Menaquinol 8 in the cytosol. L-Lactate dehydrogenase (menaquinone) (EC 1.1.2.3), encoded by 1042399_._3_._peg_._1052 or 1042399_._3_._peg_._1174.
- NADH + CO2 + PPi + H+ + 2dmmq7 → NAD + 1-4-Dihydroxy-2-naphthoate + all-trans-Heptaprenyl diphosphate in the cytosol. 1,4-dihydroxy-2-naphthoate octaprenyltransferase, no gene assigned.
- ATP + H2CO3 + Holo-[carboxylase] ⇌ ADP + Phosphate + H+ + Carboxybiotin-carboxyl-carrier protein in the cytosol. biotin-carboxyl-carrier-protein:carbon-dioxide ligase (ADP-forming) (EC 6.3.4.14), encoded by 1042399_._3_._peg_._887 and 1042399_._3_._peg_._889.
- Acetyl-CoA + Carboxybiotin-carboxyl-carrier protein → Malonyl-CoA + Holo-[carboxylase] in the cytosol. Acetyl-CoA:carbon-dioxide ligase (ADP-forming) (EC 6.4.1.2), encoded by 1042399_._3_._peg_._890 and 1042399_._3_._peg_._891.